Pathway: Pentose and glucuronate interconversions - Enterobacter hormaechei CAV1176
KEGG pathway ehm00040
Organism: Enterobacter hormaechei CAV1176 (Prokaryotes > Bacteria > Enterobacteria > Enterobacter)
The steps and any description are KEGG's general ones. This genome's genes are matched to them by orthology.
Class: Metabolism > Carbohydrate metabolism

[Glucuronate degradation, glucuronate => pyruvate + glyceraldehyde-3P (module M00061, complete in this genome)]
Step 1: D-Glucuronate <=> D-Fructuronate (R01482, EC 5.3.1.12). Catalysed by glucuronate isomerase: AB284_05790, AB284_14910.
Step 2: D-Fructuronate <=> D-Mannonate. D-Mannonate + NAD+ <=> D-Fructuronate + NADH + H+ (R02454, EC 1.1.1.57). Catalysed by fructuronate reductase: AB284_14900.
Step 3: D-Mannonate <=> 2-Dehydro-3-deoxy-D-gluconate. D-Mannonate <=> 2-Dehydro-3-deoxy-D-gluconate + H2O (R05606, EC 4.2.1.8). Catalysed by mannonate dehydratase: AB284_10420; mannonate dehydratase: AB284_14925.
Step 4: 2-Dehydro-3-deoxy-D-gluconate <=> 2-Dehydro-3-deoxy-6-phospho-D-gluconate. ATP + 2-Dehydro-3-deoxy-D-gluconate <=> ADP + 2-Dehydro-3-deoxy-6-phospho-D-gluconate (R01541, EC 2.7.1.45). Catalysed by 2-dehydro-3-deoxygluconokinase: AB284_00980, AB284_03140.
Step 5: 2-Dehydro-3-deoxy-6-phospho-D-gluconate <=> Pyruvate + D-Glyceraldehyde 3-phosphate. 2-Dehydro-3-deoxy-6-phospho-D-gluconate <=> D-Glyceraldehyde 3-phosphate + Pyruvate (R05605, EC 4.1.2.14). Catalysed by 2-dehydro-3-deoxyphosphogluconate aldolase / (4S)-4-hydroxy-2-oxoglutarate aldolase: AB284_12190.

[Galacturonate degradation, bacteria, galacturonate => pyruvate + glyceraldehyde-3P (module M00631, complete in this genome)]
Step 1: D-Galacturonate <=> D-Tagaturonate (R01983, EC 5.3.1.12). Catalysed by glucuronate isomerase: AB284_05790, AB284_14910.
Step 2: D-Tagaturonate => D-Altronate. D-Altronate + NAD+ <=> D-Tagaturonate + NADH + H+ (R02555, EC 1.1.1.58). Catalysed by tagaturonate reductase: AB284_14240.
Step 3: D-Altronate => 2-Dehydro-3-deoxy-D-gluconate. D-Altronate <=> 2-Dehydro-3-deoxy-D-gluconate + H2O (R01540, EC 4.2.1.7). Catalysed by altronate hydrolase: AB284_05795.
Step 4: 2-Dehydro-3-deoxy-D-gluconate <=> 2-Dehydro-3-deoxy-6-phospho-D-gluconate. Reaction R01541 (AB284_00980, AB284_03140), as in step 4 of module M00061.
Step 5: 2-Dehydro-3-deoxy-6-phospho-D-gluconate <=> Pyruvate + D-Glyceraldehyde 3-phosphate. Reaction R05605 (AB284_12190), as in step 5 of module M00061.

[Further reactions]
UDP-glucose <=> UDP-glucuronate. UDP-glucose + H2O + 2 NAD+ <=> UDP-glucuronate + 2 NADH + 2 H+ (R00286, EC 1.1.1.22). Catalysed by UDPglucose 6-dehydrogenase: AB284_11030.
D-Xylulose <=> D-Xylulose 5-phosphate. ATP + D-Xylulose <=> ADP + D-Xylulose 5-phosphate (R01639, EC 2.7.1.17). Catalysed by xylulokinase: AB284_02990, AB284_10745.
Pectin => Pectate. Pectin + n H2O <=> n Methanol + Pectate (R02362, EC 3.1.1.11). Catalysed by pectinesterase: AB284_18400.
D-Glucose 1-phosphate => UDP-glucose. UTP + D-Glucose 1-phosphate <=> Diphosphate + UDP-glucose (R00289, EC 2.7.7.9). Catalysed by UTP--glucose-1-phosphate uridylyltransferase: AB284_10970, AB284_12880.
L-Gulonate <=> D-Fructuronate. L-Gulonate + NAD+ <=> D-Fructuronate + NADH + H+ (R10848, EC 1.1.1.380). Catalysed by L-gulonate 5-dehydrogenase: AB284_14920.
3-Dehydro-L-gulonate <=> (4R,5S)-4,5,6-Trihydroxy-2,3-dioxohexanoate. 3-Dehydro-L-gulonate + NAD+ <=> (4R,5S)-4,5,6-Trihydroxy-2,3-dioxohexanoate + NADH + H+ (R02637, EC 1.1.1.130). Catalysed by 3-dehydro-L-gulonate 2-dehydrogenase: AB284_02935.
3-Dehydro-L-gulonate <=> (4R,5S)-4,5,6-Trihydroxy-2,3-dioxohexanoate. 3-Dehydro-L-gulonate + NADP+ <=> (4R,5S)-4,5,6-Trihydroxy-2,3-dioxohexanoate + NADPH + H+ (R02639, EC 1.1.1.130). Catalysed by 3-dehydro-L-gulonate 2-dehydrogenase: AB284_02935.
3-Dehydro-L-gulonate => 3-Dehydro-L-gulonate 6-phosphate. 3-Dehydro-L-gulonate + ATP <=> 3-Dehydro-L-gulonate 6-phosphate + ADP (R07127, EC 2.7.1.53). Catalysed by L-xylulokinase: AB284_02915.
3-Dehydro-L-gulonate 6-phosphate => L-Xylulose 5-phosphate. 3-Dehydro-L-gulonate 6-phosphate + H+ <=> L-Xylulose 5-phosphate + CO2 (R07125, EC 4.1.1.85). Catalysed by 3-dehydro-L-gulonate-6-phosphate decarboxylase: sgbH (AB284_02910), ulaD (AB284_22875).
L-Xylulose <=> L-Xylulose 5-phosphate. ATP + L-Xylulose <=> ADP + L-Xylulose 5-phosphate (R01901, EC 2.7.1.53). Catalysed by L-xylulokinase: AB284_02915.
L-Xylulose <=> L-Xylulose 1-phosphate. ATP + L-Xylulose <=> ADP + L-Xylulose 1-phosphate (R01902, EC 2.7.1.5). Catalysed by rhamnulokinase: AB284_04685.
L-Xylulose 1-phosphate <=> Glycerone phosphate + Glycolaldehyde (R01785, EC 4.1.2.19). Catalysed by rhamnulose-1-phosphate aldolase: AB284_04675.
D-Xylonate <=> 2-Dehydro-3-deoxy-D-xylonate. D-Xylonate <=> 2-Dehydro-3-deoxy-D-xylonate + H2O (R02429, EC 4.2.1.82). Catalysed by xylonate dehydratase: AB284_22490.
2-Dehydro-3-deoxy-D-xylonate <=> Pyruvate. 2-Dehydro-3-deoxy-D-xylonate <=> Pyruvate + Glycolaldehyde (R01782, EC 4.1.2.28). Catalysed by 2-dehydro-3-deoxy-D-pentonate aldolase: AB284_22495.
D-Xylose <=> D-Xylulose (R01432, EC 5.3.1.5). Catalysed by xylose isomerase: AB284_02985.
D-Xylulose <=> D-Lyxose (R01898, EC 5.3.1.15). Catalysed by D-lyxose ketol-isomerase: AB284_23390.
4-(4-Deoxy-alpha-D-gluc-4-enuronosyl)-D-galacturonate => 5-Dehydro-4-deoxy-D-glucuronate. 4-(4-Deoxy-alpha-D-gluc-4-enuronosyl)-D-galacturonate <=> 2 5-Dehydro-4-deoxy-D-glucuronate (R04382, EC 4.2.2.6). Catalysed by oligogalacturonide lyase: AB284_07515.
5-Dehydro-4-deoxy-D-glucuronate <=> (4S)-4,6-Dihydroxy-2,5-dioxohexanoate (R04383, EC 5.3.1.17). Catalysed by 4-deoxy-L-threo-5-hexosulose-uronate ketol-isomerase: AB284_07520.
Digalacturonate => 4-Deoxy-L-threo-hex-4-enopyranuronate. Digalacturonate <=> 4-Deoxy-L-threo-hex-4-enopyranuronate + D-Galacturonate (R13198, EC 4.2.2.6). Catalysed by oligogalacturonide lyase: AB284_07515.
4-Deoxy-L-threo-hex-4-enopyranuronate <=> 5-Dehydro-4-deoxy-D-glucuronate (R13196, EC 4.2.99.25). Catalysed by unsaturated pyranuronate lyase: AB284_07560.
2-Dehydro-3-deoxy-D-gluconate <=> (4S)-4,6-Dihydroxy-2,5-dioxohexanoate. 2-Dehydro-3-deoxy-D-gluconate + NAD+ <=> (4S)-4,6-Dihydroxy-2,5-dioxohexanoate + NADH + H+ (R01542, EC 1.1.1.127). Catalysed by 2-dehydro-3-deoxy-D-gluconate 5-dehydrogenase: AB284_07525, AB284_15925.
D-Ribulose 5-phosphate <=> D-Xylulose 5-phosphate (R01529, EC 5.1.3.1). Catalysed by ribulose-phosphate 3-epimerase: AB284_03930.
D-Arabinose <=> D-Ribulose (R01577, EC 5.3.1.3). Catalysed by L-fucose/D-arabinose isomerase: fucI (AB284_20035).
D-Ribulose <=> D-Ribulose 5-phosphate. ATP + D-Ribulose <=> ADP + D-Ribulose 5-phosphate (R01526, EC 2.7.1.16, 2.7.1.47). Catalysed by L-ribulokinase: AB284_21435; D-ribulokinase: AB284_10720, AB284_20055.
D-Ribulose => D-Ribulose 1-phosphate. ATP + D-Ribulose <=> ADP + D-Ribulose 1-phosphate (R12695, EC 2.7.1.51). Catalysed by L-fuculokinase: AB284_20030.
D-Ribulose 1-phosphate <=> Glycerone phosphate + Glycolaldehyde (R12696, EC 4.1.2.17). Catalysed by L-fuculose-phosphate aldolase: AB284_20065.
L-Arabinose <=> L-Ribulose (R01761, EC 5.3.1.4). Catalysed by L-arabinose isomerase: AB284_21440.
L-Ribulose <=> L-Ribulose 5-phosphate. ATP + L-Ribulose <=> ADP + L-Ribulose 5-phosphate (R02439, EC 2.7.1.16). Catalysed by L-ribulokinase: AB284_21435.
L-Ribulose 5-phosphate <=> L-Xylulose 5-phosphate (R03244, EC 5.1.3.22). Catalysed by L-ribulose-5-phosphate 3-epimerase: AB284_02905, AB284_22870.
L-Ribulose 5-phosphate <=> D-Xylulose 5-phosphate (R05850, EC 5.1.3.4). Catalysed by L-ribulose-5-phosphate 4-epimerase: araD (AB284_02900), araD (AB284_21445), araD (AB284_22865).
Ribitol <=> D-Ribulose. Ribitol + NAD+ <=> D-Ribulose + NADH + H+ (R01895, EC 1.1.1.56). Catalysed by ribitol 2-dehydrogenase: AB284_10725.
D-Arabitol <=> D-Xylulose. D-Arabitol + NAD+ <=> D-Xylulose + NADH + H+ (R05604, EC 1.1.1.11). Catalysed by D-arabinitol 4-dehydrogenase: AB284_10740.

[Modules complete in this genome]
Glucuronate degradation, glucuronate => pyruvate + glyceraldehyde-3P (M00061)
Galacturonate degradation, bacteria, galacturonate => pyruvate + glyceraldehyde-3P (M00631)
